Sulfur cycle - Acidilutibacter cellobiosedens
KEGG pathway spoa01320
Organism: Acidilutibacter cellobiosedens (Prokaryotes > Bacteria > other Bacillota > Acidilutibacter)
The steps and any description are KEGG's general ones. This genome's genes are matched to them by orthology.
Class: Pathway map

[Reactions]
  Hydrogen sulfide => L-Cysteine. O-Acetyl-L-serine + Hydrogen sulfide <=> L-Cysteine + Acetate (R00897, EC 2.5.1.47). Catalysed by cysteine synthase: cysK (EQM13_13900).

[Modules complete in this genome]
  Cysteine biosynthesis, serine => cysteine (M00021)
